Linoleic acid metabolism in Pan paniscus
Subsystem of Path2Models BMID000000142379, a genome-scale metabolic model of Pan paniscus. It holds 4 reactions and 29 genes.
The model assigns no subsystems; reactions are grouped by the KEGG pathway of their KEGG reaction, so a group may be only a fragment of its pathway. Arrows are two-way because the pipeline did not curate directions.

1. R07055, EC 1.14.14.1
   H2O + NADP(+) + 9,10-epoxy-12-cis-octadecenoate <-> H(+) + linoleate + dioxygen + NADPH  (intracellular)
   Genes: CYP2C8 or CYP1A2 or CYP3A5 or CYP3A4 or CYP3A43 or CYP2E1 or CYP2J2 or CYP2C19 or CYP2C9

2. R07056, EC 1.14.13.-, 1.14.14.1
   H2O + NADP(+) + (+)-vernolate <-> H(+) + linoleate + dioxygen + NADPH  (intracellular)
   Genes: CYP2C8 or CYP1A2 or CYP3A5 or CYP3A4 or CYP3A43 or CYP2E1 or CYP2J2 or CYP2C19 or CYP2C9

3. Linoleate:oxygen 13-oxidoreductase, EC 1.13.11.12, 1.13.11.31, 1.13.11.33
   linoleate + dioxygen <-> 13(S)-HPODE(1-)  (intracellular)
   Genes: ALOX15

4. Phosphatidylcholine 2-acylhydrolase, EC 3.1.1.4
   linoleate + 1-acylglycerophosphocholine <-> a 1,2-diacyl-sn-glycero-3-phosphocholine + H2O  (intracellular)
   Genes: PLA2G1B or PLA2G12A or PLA2G6 or PLA2G2C or PLA2G2F or PLA2G2D or PLA2G5 or PLA2G2A or PLB1 or PLAAT3 or PLA2G4C or PLA2G3 or PLA2G4A or PLA2G4F or PLA2G4D or PLA2G4E or PLA2G12B or LOC100990946 or PLA2G2E